One subsystem of 1496.17315.PATRIC.KEGGprot.bhi (csbl/cdifficile_diet_interactions), a genome-scale metabolic model of an organism or community that the file does not name: 22 reactions and 15 genes.
The model file names no subsystems; reactions are grouped by the subsystem or pathway that their identifiers have in BiGG, VMH, KEGG or MetaCyc, so a group may be only a fragment of its pathway.
Gene identifiers with a prefix, such as cdf:CD630_11800, appear to be sequence matches in KEGG and can belong to other species.

1. Trans Dodec-2-Enoyl-[Acp] Reductase, EC 1.3.1.9, 2.3.1.86
   Dodecanoyl-ACP + NAD ⇌ (2E)-Dodecenoyl-[acp] + NADH + 2 H+  (cytosol)
   Genes: cdf:CD630_11800

2. Fatty-Acid Synthase, EC 2.3.1.85, 2.3.1.86, 4.2.1.58
   D-3-Hydroxydodecanoyl-[acp] ⇌ H2O + (2E)-Dodecenoyl-[acp]  (cytosol)
   Genes: cdf:CD630_01280

3. Trans Oct-2-Enoyl-[Acp] Reductase, EC 1.3.1.9, 2.3.1.86
   Octanoyl-ACP + NAD ⇌ (2E)-Octenoyl-[acp] + NADH + H+  (cytosol)
   Genes: cdf:CD630_11800

4. Fatty-Acid Synthase, EC 2.3.1.85, 2.3.1.86, 4.2.1.58
   (R)-3-Hydroxyoctanoyl-[acyl-carrier protein] ⇌ H2O + (2E)-Octenoyl-[acp]  (cytosol)
   Genes: cdf:CD630_01280

5. Trans Hex-2-Enoyl-[Acp]-Reductase, EC 1.3.1.9, 2.3.1.86
   Hexanoyl-ACP + NAD ⇌ (2E)-Hexenoyl-[acp] + NADH + H+  (cytosol)
   Genes: cdf:CD630_11800

6. Fatty-Acid Synthase, EC 2.3.1.85, 2.3.1.86, 4.2.1.58
   D-3-Hydroxyhexanoyl-[acp] ⇌ H2O + (2E)-Hexenoyl-[acp]  (cytosol)
   Genes: cdf:CD630_01280

7. Acyl-Coenzyme A Ligase, EC 6.2.1.3
   Palmitate + ATP + CoA → Palmitoyl-CoA + PPi + AMP + H+  (cytosol)
   Genes: cdy:F3K33_18190 or bgm:CAL15_20670 or ipo:Ilyop_2170 or csr:Cspa_c50310

8. 3-oxo-hexanoyl-[acyl-carrier protein] synthase, EC 2.3.1.179, 2.3.1.180, 2.3.1.41
   Butyryl-ACP + Malonyl-acyl-carrierprotein- ⇌ 3-Oxohexanoyl-[acp] + ACP + CO2  (cytosol)
   Genes: cdf:CD630_11840

9. 3-Hydroxyhexanoyl-[Acyl-Carrier Protein] Reductase, EC 1.1.1.100, 2.3.1.85, 2.3.1.86
   NADP + D-3-Hydroxyhexanoyl-[acp] ⇌ NADPH + 3-Oxohexanoyl-[acp]  (cytosol)
   Genes: dwd:DSCW_59070 or cdf:CD630_25770 or cdf:CD630_11820 or bhy:BHWA1_00910

10. 3-oxo-decanoyl-[acyl-carrier protein] synthase, EC 2.3.1.179, 2.3.1.180, 2.3.1.41
   Octanoyl-ACP + Malonyl-acyl-carrierprotein- ⇌ 3-oxodecanoyl-acp + CO2 + ACP  (cytosol)
   Genes: cdf:CD630_11840

11. Beta-Ketoacyl-Acp Synthetase, EC 2.3.1.179, 2.3.1.180, 2.3.1.41
   Dodecanoyl-ACP + Malonyl-acyl-carrierprotein- ⇌ 3-oxotetradecanoyl-acp + CO2 + ACP  (cytosol)
   Genes: cdf:CD630_11840

12. 3-Oxo-Meristoyl-[Acyl-Carrier Protein] Reductase, EC 1.1.1.100, 2.3.1.85, 2.3.1.86
   NADP + HMA ⇌ NADPH + 3-oxotetradecanoyl-acp  (cytosol)
   Genes: dwd:DSCW_59070 or cdf:CD630_25770 or cdf:CD630_11820 or bhy:BHWA1_00910

13. 3-oxo-octanoyl-[acyl-carrier protein] synthase, EC 2.3.1.179, 2.3.1.180, 2.3.1.41
   H+ + Hexanoyl-ACP + Malonyl-acyl-carrierprotein- ⇌ 3-oxooctanoyl-acp + CO2 + ACP  (cytosol)
   Genes: cdf:CD630_11840

14. Acetoacetyl-[Acyl-Carrier Protein] Synthase, EC 2.3.1.179, 2.3.1.180, 2.3.1.41
   Acetyl-ACP + Malonyl-acyl-carrierprotein- ⇌ Acetoacetyl-ACP + CO2 + ACP  (cytosol)
   Genes: cdf:CD630_11840

15. 3-oxo-dodecanoyl-[acyl-carrier protein] synthase, EC 2.3.1.179, 2.3.1.180, 2.3.1.41
   Decanoyl-ACP + Malonyl-acyl-carrierprotein- ⇌ 3-oxododecanoyl-acp + CO2 + ACP  (cytosol)
   Genes: cdf:CD630_11840

16. 3-Oxo-Dodecanoyl-[Acyl-Carrier Protein] Reductase, EC 1.1.1.100, 2.3.1.85, 2.3.1.86
   NADP + D-3-Hydroxydodecanoyl-[acp] ⇌ NADPH + 3-oxododecanoyl-acp  (cytosol)
   Genes: dwd:DSCW_59070 or cdf:CD630_25770 or cdf:CD630_11820 or bhy:BHWA1_00910

17. 3-Oxoacyl-[Acyl-Carrier-Protein] Synthase Homolog, EC 2.3.1.-, 2.3.1.179, 2.3.1.41
   hexadecanoyl-acp + H+ + Malonyl-acyl-carrierprotein- ⇌ 3-Oxostearoyl-[acp] + CO2 + ACP  (cytosol)
   Genes: cdf:CD630_11840

18. Fatty-Acid Synthase, EC 2.3.1.85, 2.3.1.86, 4.2.1.58
   (R)-3-Hydroxydecanoyl-[acyl-carrier protein] ⇌ (2E)-Decenoyl-[acp] + H2O + H+  (cytosol)
   Genes: cdf:CD630_01280

19. Crotonoyl-[Acyl-Carrier-Protein] Hydratase, EC 4.2.1.58
   (R)-3-Hydroxybutanoyl-[acyl-carrier protein] ⇌ But-2-enoyl-[acyl-carrier protein] + H2O  (cytosol)
   Genes: cdf:CD630_01280

20. Fatty-Acid Synthase, EC 2.3.1.85, 2.3.1.86, 4.2.1.59
   HMA ⇌ (2E)-Tetradecenoyl-[acp] + H2O  (cytosol)
   Genes: cdf:CD630_01280

21. Fatty-Acid Synthase, EC 2.3.1.85, 2.3.1.86, 4.2.1.61
   R-3-hydroxypalmitoyl-acyl-carrierprotein- + 2 H+ ⇌ (2E)-Hexadecenoyl-[acp] + H2O  (cytosol)
   Genes: cdf:CD630_01280

22. ACCOACr, EC 6.4.1.2
   ATP + Acetyl-CoA + H2CO3 → Malonyl-CoA + ADP + Phosphate + H+  (cytosol)
   Genes: cdf:CD630_19390 or cdf:CD630_19360 or cdf:CD630_19370 or cdf:CD630_19380

Genes: cdf:CD630_11800, cdy:F3K33_18190, bgm:CAL15_20670, ipo:Ilyop_2170, csr:Cspa_c50310, cdf:CD630_11840, cdf:CD630_01280, dwd:DSCW_59070, cdf:CD630_25770, cdf:CD630_11820, bhy:BHWA1_00910, cdf:CD630_19390, cdf:CD630_19360, cdf:CD630_19370, cdf:CD630_19380

Subsystem: Fatty acid biosynthesis